A KEGG organism pathway
Organism: Dietzia sp. oral taxon 368 (Prokaryotes > Bacteria > Actinomycetota > Dietzia)
Projected from a reference pathway through KEGG orthologs, so not all of it need apply to this organism.

Reaction sequence 1
(1) L-Valine <=> 3-Methyl-2-oxobutanoic acid. L-Valine + 2-Oxoglutarate <=> 3-Methyl-2-oxobutanoic acid + L-Glutamate (R01214, EC 2.6.1.42). Catalysed by branched-chain amino acid aminotransferase: C3V38_11935.
(2) 3-Methyl-2-oxobutanoic acid => 2-Dehydropantoate. 5,10-Methylenetetrahydrofolate + 3-Methyl-2-oxobutanoic acid + H2O <=> Tetrahydrofolate + 2-Dehydropantoate (R01226, EC 2.1.2.11). Catalysed by 3-methyl-2-oxobutanoate hydroxymethyltransferase: panB (C3V38_11850).
(3) 2-Dehydropantoate <=> (R)-Pantoate. (R)-Pantoate + NADP+ <=> 2-Dehydropantoate + NADPH + H+ (R02472, EC 1.1.1.169). Catalysed by 2-dehydropantoate 2-reductase: C3V38_06055.
(4) New starting compound: L-Aspartate => beta-Alanine. L-Aspartate <=> beta-Alanine + CO2 (R00489, EC 4.1.1.11). Catalysed by aspartate 1-decarboxylase: C3V38_08940.
(5) (R)-Pantoate + beta-Alanine => Pantothenate. ATP + (R)-Pantoate + beta-Alanine <=> AMP + Diphosphate + Pantothenate (R02473, EC 6.3.2.1). Catalysed by pantoate--beta-alanine ligase: C3V38_08935.

Reaction sequence 2
(1) Pantothenate => D-4'-Phosphopantothenate. ATP + Pantothenate <=> ADP + D-4'-Phosphopantothenate (R03018, EC 2.7.1.33). Catalysed by type I pantothenate kinase: C3V38_00410; type III pantothenate kinase: C3V38_08945.
(2) D-4'-Phosphopantothenate => (R)-4'-Phosphopantothenoyl-L-cysteine. CTP + D-4'-Phosphopantothenate + L-Cysteine <=> CMP + Diphosphate + (R)-4'-Phosphopantothenoyl-L-cysteine (R04231, EC 6.3.2.5). Catalysed by phosphopantothenoylcysteine decarboxylase / phosphopantothenate---cysteine ligase: coaBC (C3V38_14190).
(3) (R)-4'-Phosphopantothenoyl-L-cysteine => Pantetheine 4'-phosphate. (R)-4'-Phosphopantothenoyl-L-cysteine <=> Pantetheine 4'-phosphate + CO2 (R03269, EC 4.1.1.36). Catalysed by phosphopantothenoylcysteine decarboxylase / phosphopantothenate---cysteine ligase: coaBC.
(4) Pantetheine 4'-phosphate <=> Dephospho-CoA. ATP + Pantetheine 4'-phosphate <=> Diphosphate + Dephospho-CoA (R03035, EC 2.7.7.3). Catalysed by pantetheine-phosphate adenylyltransferase: C3V38_15130.
(5) Dephospho-CoA => CoA. ATP + Dephospho-CoA <=> ADP + CoA (R00130, EC 2.7.1.24). Catalysed by dephospho-CoA kinase: C3V38_12785.

Further reactions
  3-Aminopropanal => beta-Alanine. 3-Aminopropanal + NAD+ + H2O <=> beta-Alanine + NADH + H+ (R00904, EC 1.2.1.3). Catalysed by aldehyde dehydrogenase (NAD+): C3V38_04240.
  CoA + Apo-[acyl-carrier protein] => Acyl-carrier protein + Adenosine 3',5'-bisphosphate. CoA + Apo-[acyl-carrier protein] <=> Adenosine 3',5'-bisphosphate + Acyl-carrier protein (R01625, EC 2.7.8.7). Catalysed by holo-[acyl-carrier protein] synthase: C3V38_11145.
  Pyruvate => (S)-2-Acetolactate. (S)-2-Acetolactate + CO2 <=> 2 Pyruvate (R00226, EC 2.2.1.6). Catalysed by acetolactate synthase I/II/III large subunit: C3V38_15315; acetolactate synthase I/III small subunit: C3V38_15310.
  (S)-2-Acetolactate => (R)-2,3-Dihydroxy-3-methylbutanoate. (R)-2,3-Dihydroxy-3-methylbutanoate + NADP+ <=> (S)-2-Acetolactate + NADPH + H+ (R04439, EC 1.1.1.86). Catalysed by ketol-acid reductoisomerase: C3V38_15305.
  (R)-2,3-Dihydroxy-3-methylbutanoate => 3-Methyl-2-oxobutanoic acid. (R)-2,3-Dihydroxy-3-methylbutanoate <=> 3-Methyl-2-oxobutanoic acid + H2O (R04441, EC 4.2.1.9). Catalysed by dihydroxy-acid dehydratase: C3V38_15330, ilvD (C3V38_00120).
  Pantetheine => Pantetheine 4'-phosphate. ATP + Pantetheine <=> ADP + Pantetheine 4'-phosphate (R02971, EC 2.7.1.33). Catalysed by type I pantothenate kinase: C3V38_00410; type III pantothenate kinase: C3V38_08945.
  N-((R)-Pantothenoyl)-L-cysteine => (R)-4'-Phosphopantothenoyl-L-cysteine. ATP + N-((R)-Pantothenoyl)-L-cysteine <=> ADP + (R)-4'-Phosphopantothenoyl-L-cysteine (R04391, EC 2.7.1.33). Catalysed by type I pantothenate kinase: C3V38_00410; type III pantothenate kinase: C3V38_08945.

Name of this pathway: Pantothenate and CoA biosynthesis - Dietzia sp. oral taxon 368
KEGG pathway dit00770
Class: Metabolism > Metabolism of cofactors and vitamins

Modules complete in this genome
  Valine/isoleucine biosynthesis, pyruvate => valine / 2-oxobutanoate => isoleucine (M00019)
  Pantothenate biosynthesis, valine/L-aspartate => pantothenate (M00119)
  Coenzyme A biosynthesis, pantothenate => CoA (M00120)
